1163742.3 (emmamglass/PATHGENN): Taurine and hypotaurine metabolism
Organism: Helicobacter pylori PeCan18
3 reactions and 3 genes.
The model file names no subsystems; reactions are grouped by the subsystem or pathway that their identifiers have in BiGG, VMH, KEGG or MetaCyc, so a group may be only a fragment of its pathway.
Gene identifiers with a prefix, such as hca:HPPC18_04445, appear to be sequence matches in KEGG and can belong to other species.

- Phosphate + Acetyl-CoA ⇌ Acetylphosphate + CoA in the cytosol. Acetyl-Coa:Phosphate Acetyltransferase (EC 2.3.1.8), encoded by hca:HPPC18_04445.
- ATP + Acetate ⇌ ADP + Acetylphosphate in the cytosol. Acetate Kinase (Ec:2.7.2.1) (EC 2.7.2.15), encoded by hca:HPPC18_04440.
- Taurine + (5-L-Glutamyl)-peptide ⇌ 5-Glutamyl-taurine + Peptide in the cytosol. (5-L-Glutamyl)-Peptide:Taurine 5-Glutamyltransferase (EC 2.3.2.2), encoded by hca:HPPC18_05555.